# Terpenoid backbone biosynthesis - Bartonella sp. A1379B
KEGG pathway bara00900
Organism: Bartonella sp. A1379B (Prokaryotes > Bacteria > Alphaproteobacteria > Bartonella)
The steps and any description are KEGG's general ones. This genome's genes are matched to them by orthology.
Class: Metabolism > Metabolism of terpenoids and polyketides

Terpenoids, also known as isoprenoids, are a large class of natural products consisting of isoprene (C5) units. There are two biosynthetic pathways, the mevalonate pathway and the non-mevalonate pathway or the MEP/DOXP pathway, for the terpenoid building blocks: isopentenyl diphosphate (IPP) and dimethylallyl diphosphate (DMAPP). The action of prenyltransferases then generates higher-order building blocks: geranyl diphosphate (GPP), farsenyl diphosphate (FPP), and geranylgeranyl diphosphate (GGPP), which are the precursors of monoterpenoids (C10), sesquiterpenoids (C15), and diterpenoids (C20), respectively. Condensation of these building blocks gives rise to the precursors of sterols (C30) and carotenoids (C40). The MEP/DOXP pathway is absent in higher animals and fungi, but in green plants the MEP/DOXP and mevalonate pathways co-exist in separate cellular compartments. The MEP/DOXP pathway, operating in the plastids, is responsible for the formation of essential oil monoterpenes and linalyl acetate, some sesquiterpenes, diterpenes, and carotenoids and phytol. The mevalonate pathway, operating in the cytosol, gives rise to triterpenes, sterols, and most sesquiterpenes.

C5 isoprenoid biosynthesis, non-mevalonate pathway (module M00096, partly present):
Step 1: D-Glyceraldehyde 3-phosphate + Pyruvate <=> 1-Deoxy-D-xylulose 5-phosphate. Pyruvate + D-Glyceraldehyde 3-phosphate <=> 1-Deoxy-D-xylulose 5-phosphate + CO2 (R05636, EC 2.2.1.7). Catalysed by 1-deoxy-D-xylulose-5-phosphate synthase: BA1379B_008240.
Step 2: 1-Deoxy-D-xylulose 5-phosphate => 2-C-Methyl-D-erythritol 4-phosphate. Reaction R05688. No gene is listed for this step.
Step 3: 2-C-Methyl-D-erythritol 4-phosphate => 4-(Cytidine 5'-diphospho)-2-C-methyl-D-erythritol. 2-C-Methyl-D-erythritol 4-phosphate + CTP <=> 4-(Cytidine 5'-diphospho)-2-C-methyl-D-erythritol + Diphosphate (R05633, EC 2.7.7.60). Catalysed by 2-C-methyl-D-erythritol 4-phosphate cytidylyltransferase / 2-C-methyl-D-erythritol 2,4-cyclodiphosphate synthase: BA1379B_006720.
Step 4: 4-(Cytidine 5'-diphospho)-2-C-methyl-D-erythritol => 2-Phospho-4-(cytidine 5'-diphospho)-2-C-methyl-D-erythritol. 4-(Cytidine 5'-diphospho)-2-C-methyl-D-erythritol + ATP <=> 2-Phospho-4-(cytidine 5'-diphospho)-2-C-methyl-D-erythritol + ADP (R05634, EC 2.7.1.148). Catalysed by 4-diphosphocytidyl-2-C-methyl-D-erythritol kinase: BA1379B_002350.
Step 5: 2-Phospho-4-(cytidine 5'-diphospho)-2-C-methyl-D-erythritol => 2-C-Methyl-D-erythritol 2,4-cyclodiphosphate. 2-Phospho-4-(cytidine 5'-diphospho)-2-C-methyl-D-erythritol <=> 2-C-Methyl-D-erythritol 2,4-cyclodiphosphate + CMP (R05637, EC 4.6.1.12). Catalysed by 2-C-methyl-D-erythritol 4-phosphate cytidylyltransferase / 2-C-methyl-D-erythritol 2,4-cyclodiphosphate synthase: BA1379B_006720.
Step 6: 2-C-Methyl-D-erythritol 2,4-cyclodiphosphate => 1-Hydroxy-2-methyl-2-butenyl 4-diphosphate. 2-C-Methyl-D-erythritol 2,4-cyclodiphosphate + 2 Reduced ferredoxin <=> 1-Hydroxy-2-methyl-2-butenyl 4-diphosphate + H2O + 2 Oxidized ferredoxin (R08689, EC 1.17.7.1). Catalysed by (E)-4-hydroxy-3-methylbut-2-enyl-diphosphate synthase: BA1379B_011260. Alternatively: 1-Hydroxy-2-methyl-2-butenyl 4-diphosphate + H2O + Oxidized flavodoxin <=> 2-C-Methyl-D-erythritol 2,4-cyclodiphosphate + Reduced flavodoxin (R10859, EC 1.17.7.3). Catalysed by (E)-4-hydroxy-3-methylbut-2-enyl-diphosphate synthase: BA1379B_011260.
Step 7: 1-Hydroxy-2-methyl-2-butenyl 4-diphosphate => Isopentenyl diphosphate. 1-Hydroxy-2-methyl-2-butenyl 4-diphosphate + 2 Reduced ferredoxin + 2 H+ <=> Isopentenyl diphosphate + 2 Oxidized ferredoxin + H2O (R05884, EC 1.17.7.4). Catalysed by 4-hydroxy-3-methylbut-2-en-1-yl diphosphate reductase: BA1379B_008920.
Step 8: Isopentenyl diphosphate <=> Dimethylallyl diphosphate. Reaction R01123. No gene is listed for this step.

C10-C20 isoprenoid biosynthesis, bacteria (module M00364, partly present):
Step 1: Dimethylallyl diphosphate + Isopentenyl diphosphate => Geranyl diphosphate. Dimethylallyl diphosphate + Isopentenyl diphosphate <=> Diphosphate + Geranyl diphosphate (R01658, EC 2.5.1.1). Catalysed by farnesyl diphosphate synthase: BA1379B_011250.
Step 2: Geranyl diphosphate + Isopentenyl diphosphate => trans,trans-Farnesyl diphosphate. Geranyl diphosphate + Isopentenyl diphosphate <=> Diphosphate + trans,trans-Farnesyl diphosphate (R02003, EC 2.5.1.10). Catalysed by farnesyl diphosphate synthase: BA1379B_011250.
Step 3: trans,trans-Farnesyl diphosphate + Isopentenyl diphosphate => Geranylgeranyl diphosphate. Reaction R02061. No gene is listed for this step.

Further reactions:
* 1-Hydroxy-2-methyl-2-butenyl 4-diphosphate => Dimethylallyl diphosphate. Dimethylallyl diphosphate + 2 Oxidized ferredoxin + H2O <=> 1-Hydroxy-2-methyl-2-butenyl 4-diphosphate + 2 Reduced ferredoxin + 2 H+ (R08210, EC 1.17.7.4). Catalysed by 4-hydroxy-3-methylbut-2-en-1-yl diphosphate reductase: BA1379B_008920.
* trans,trans-Farnesyl diphosphate => all-trans-Octaprenyl diphosphate. trans,trans-Farnesyl diphosphate + 5 Isopentenyl diphosphate <=> all-trans-Octaprenyl diphosphate + 5 Diphosphate (R09248, EC 2.5.1.90). Catalysed by octaprenyl-diphosphate synthase: BA1379B_002320.
